Citric acid cycle in Escherichia coli KTE115
Subsystem of AGORA2 Escherichia coli KTE115, a genome-scale metabolic model of Escherichia coli KTE115, version 2.01. It holds 26 reactions and 46 genes.

- Citrate ⇌ cis-Aconitate + Water in the cytosol. aconitase (half-reaction A, Citrate hydro-lyase) (EC 4.2.1.3), encoded by (A1Y1_RS00420 or A1Y1_RS08520) or (A1Y1_RS17175 and (A1Y1_RS17175 or WP_001551011.1)).
- cis-Aconitate + Water ⇌ Isocitrate in the cytosol. aconitase (half-reaction B, Isocitrate hydro-lyase) (EC 4.2.1.3), encoded by (A1Y1_RS00420 or A1Y1_RS08520) or (A1Y1_RS17175 and (WP_001551011.1 or A1Y1_RS17175)).
- Isocitrate + Nicotinamide adenine dinucleotide → 2-Oxoglutarate + Carbon dioxide + Nicotinamide adenine dinucleotide - reduced in the cytosol. isocitrate dehydrogenase NAD irreversible, no gene assigned.
- 2-Oxoglutarate + proton + Thiamine diphosphate → 3-Carboxy-1-hydroxypropyl-ThPP + Carbon dioxide in the cytosol. 2-oxoglutarate dehydrogenase (EC 1.2.4.2), encoded by 1182707.3.4888_13.peg or 1182707.3.672_11.peg or 1182707.3.673_12.peg.
- 3-Carboxy-1-hydroxypropyl-ThPP + lipoamide ⇌ S-Succinyldihydrolipoamide + Thiamine diphosphate in the cytosol. 3-Carboxy-1-hydroxypropyl-ThPP:lipoamide (EC 1.2.4.2), encoded by 1182707.3.4888_13.peg or 1182707.3.672_11.peg or 1182707.3.673_12.peg.
- Isocitrate + Nicotinamide adenine dinucleotide phosphate → 2-Oxoglutarate + Carbon dioxide + Nicotinamide adenine dinucleotide phosphate - reduced in the cytosol. Isocitrate Dehydrogenase (NADP) (EC 1.1.1.42), encoded by 1182707.3.1211_7.peg.
- Isocitrate → glyoxylate + Succinate in the cytosol. Isocitrate lyase (EC 4.1.3.1), encoded by 1182707.3.4360_41.peg.
- Flavin adenine dinucleotide oxidized + Succinate → Flavin adenine dinucleotide reduced + Fumarate in the cytosol. succinate dehydrogenase, no gene assigned.
- Fumarate + Menaquinol 8 → Menaquinone 8 + Succinate in the cytosol. fumarate reductase (EC 1.3.99.1), encoded by 1182707.3.4508_26.peg or 1182707.3.4509_24.peg or 1182707.3.670_22.peg.
- L-malate + Menaquinone 8 → Menaquinol 8 + Oxaloacetate in the cytosol. Malate dehydrogenase (menaquinone 8 as acceptor) (EC 1.1.5.4), encoded by 1182707.3.2453_40.peg.
- L-malate + Nicotinamide adenine dinucleotide ⇌ proton + Nicotinamide adenine dinucleotide - reduced + Oxaloacetate in the cytosol. Malate Dehydrogenase (EC 1.1.1.299, 1.1.1.37), encoded by 1182707.3.3535_38.peg or 1182707.3.804_38.peg.
- ITP(3-) + Oxaloacetate → Carbon dioxide + IDP(3-) + Phosphoenolpyruvate in the cytosol. ITP oxaloacetate carboxy lyase adding ITP phosphoenolpyruvate forming, irreversible, encoded by A1Y1_RS04940.
- Citrate + Coenzyme A + proton ⇌ Acetyl-CoA + Water + Oxaloacetate in the cytosol. Oxaloacetate synthase, reversible (EC 2.3.3.1, 2.3.3.3, 4.1.3.7), encoded by 1182707.3.666.peg.
- ATP + Oxaloacetate → ADP + Carbon dioxide + Phosphoenolpyruvate in the cytosol. phosphoenolpyruvate carboxykinase (EC 4.1.1.49), encoded by A1Y1_RS06235.
- Menaquinone 8 + Succinate → Fumarate + Menaquinol 8 in the cytosol. succinate dehydrogenase (irreversible) (menaquinone8), encoded by 1182707.3.668_29.peg or 1182707.3.669_33.peg.
- 2-Demethylmenaquinol 8 + Fumarate → 2-Demethylmenaquinone 8 + Succinate in the cytosol. fumarate reductase (EC 1.3.99.1), encoded by 1182707.3.4508_26.peg or 1182707.3.4509_24.peg or 1182707.3.670_22.peg.
- Ubiquinone-8 + Succinate → Fumarate + Ubiquinol-8 in the cytosol. succinate dehydrogenase (irreversible) (EC 1.3.5.2), encoded by 1182707.3.668_29.peg or 1182707.3.669_33.peg.
- Fumarate + Ubiquinol-8 → Ubiquinone-8 + Succinate in the cytosol. fumarate reductase (EC 1.3.99.1), no gene assigned.
- ATP + Coenzyme A + Succinate ⇌ ADP + hydrogenphosphate + Succinyl-CoA in the cytosol. succinyl-CoA synthetase (ADP-forming) (EC 6.2.1.5), encoded by 1182707.3.674_21.peg or 1182707.3.675_20.peg.
- dihydrolipoamide + Succinyl-CoA → S-Succinyldihydrolipoamide + Coenzyme A in the cytosol. succinyl-CoA:enzyme N6-(dihydrolipoyl)lysine S-succinyltransferase, irreversible, encoded by 1182707.3.4888_13.peg or 1182707.3.672_11.peg or 1182707.3.673_12.peg.
- Fumarate + Water ⇌ L-malate in the cytosol. Fumarase (EC 4.2.1.2), encoded by 1182707.3.1755_36.peg or 1182707.3.1756_34.peg or 1182707.3.4476_35.peg or 1182707.3.4494_36.peg or 1182707.3.679_37.peg.
- Flavin adenine dinucleotide oxidized + L-malate → Flavin adenine dinucleotide reduced + Oxaloacetate in the cytosol. (S)-Malate:FAD oxidoreductase, irreversible, encoded by WP_000758074.1 or A1Y1_RS12020.
- L-malate + Ubiquinone-8 → Oxaloacetate + Ubiquinol-8 in the cytosol. Malate dehydrogenase (ubiquinone 8 as acceptor) (EC 1.1.5.4), encoded by 1182707.3.2453_40.peg.
- L-malate + Nicotinamide adenine dinucleotide → Carbon dioxide + Nicotinamide adenine dinucleotide - reduced + Pyruvate in the cytosol. malic enzyme (NAD) (EC 1.1.1.38), encoded by A1Y1_RS16070 or WP_000433462.1.
- Citrate → Acetate + Oxaloacetate in the cytosol. Citrate Lyase (EC 4.1.3.6), encoded by (A1Y1_RS20825 or A1Y1_RS08500) or (WP_001595461.1 or A1Y1_RS08505 or WP_000192239.1 or A1Y1_RS20830) or (A1Y1_RS20820 or A1Y1_RS08495).
- Flavin adenine dinucleotide reduced + Ubiquinone-8 ⇌ Flavin adenine dinucleotide oxidized + Ubiquinol-8 in the cytosol. succinate dehyrdogenase (EC 1.3.99.1), encoded by ((A1Y1_RS02150 or WP_001550820.1 or A1Y1_RS20390) and (A1Y1_RS02155 or A1Y1_RS20385)) or A1Y1_RS20400 or A1Y1_RS20395.

Genes: 1182707.3.4888_13.peg, 1182707.3.672_11.peg, 1182707.3.673_12.peg, A1Y1_RS00420, A1Y1_RS08520, A1Y1_RS17175, WP_001551011.1, A1Y1_RS20825, A1Y1_RS08500, WP_001595461.1, A1Y1_RS08505, WP_000192239.1, A1Y1_RS20830, A1Y1_RS20820, A1Y1_RS08495, 1182707.3.4508_26.peg, 1182707.3.4509_24.peg, 1182707.3.670_22.peg, 1182707.3.1755_36.peg, 1182707.3.1756_34.peg, 1182707.3.4476_35.peg, 1182707.3.4494_36.peg, 1182707.3.679_37.peg, 1182707.3.1211_7.peg, 1182707.3.4360_41.peg, WP_000758074.1, A1Y1_RS12020, 1182707.3.3535_38.peg, 1182707.3.804_38.peg, 1182707.3.2453_40.peg, A1Y1_RS16070, WP_000433462.1, A1Y1_RS04940, 1182707.3.666.peg, A1Y1_RS06235, A1Y1_RS02150, WP_001550820.1, A1Y1_RS20390, A1Y1_RS02155, A1Y1_RS20385, A1Y1_RS20400, A1Y1_RS20395, 1182707.3.668_29.peg, 1182707.3.669_33.peg, 1182707.3.674_21.peg, 1182707.3.675_20.peg